Glutamate metabolism in Edwardsiella tarda ATCC 23685
Subsystem of AGORA2 Edwardsiella tarda ATCC 23685, a genome-scale metabolic model of Edwardsiella tarda ATCC 23685, version 2.01. It holds 11 reactions and 14 genes.

1. glutamate racemase (GLUR), EC 5.1.1.3
   D-Glutamate <-> L-glutamate  (cytosol)
   Genes: 500638.3.64.peg

2. L-Alanine Transaminase (ALATA_L), EC 2.6.1.2
   2-Oxoglutarate + L-alanine <-> L-glutamate + Pyruvate  (cytosol)
   Genes: 500638.3.1535.peg

3. Glutamine Synthetase (GLNS), EC 6.3.1.2
   ATP + L-glutamate + Ammonium -> ADP + L-glutamine + H+ + phosphate  (cytosol)
   Genes: 500638.3.38_18.peg

4. glutaminase (GLUN), EC 1.4.1.13, 1.4.7.1, 3.5.1.2, 3.5.1.38, 4.3.3.6, 6.3.4.2, 6.3.5.2, 6.3.5.4, 6.3.5.5
   L-glutamine + H2O -> L-glutamate + Ammonium  (cytosol)
   Genes: 500638.3.162.peg or 500638.3.537.peg

5. Glutamate Decarboxylase (GLUDC), EC 4.1.1.15
   L-glutamate + H+ -> 4-Aminobutanoate + CO2  (cytosol)
   Genes: 500638.3.peg.539

6. glutamate dehydrogenase (NADP) (GLUDy), EC 1.4.1.4
   L-glutamate + H2O + NADP+ <-> 2-Oxoglutarate + H+ + NADPH + Ammonium  (cytosol)
   Genes: 500638.3.3177_8.peg

7. L-Glutamate:NADP+ oxidoreductase (transaminating) (GLUOX), EC 1.4.1.13
   2 L-glutamate + NADP+ <-> 2-Oxoglutarate + L-glutamine + H+ + NADPH  (cytosol)
   Genes: (500638.3.peg.434 and 500638.3.peg.435) or (500638.3.peg.435 and 500638.3.peg.721)

8. glutamate synthase (NADH2) (GLUSx), EC 1.4.1.13
   2-Oxoglutarate + L-glutamine + H+ + NADH -> 2 L-glutamate + NAD+  (cytosol)
   Genes: 500638.3.434_2.peg or 500638.3.435_1.peg or 500638.3.721_2.peg

9. glutamate synthase (NADPH) (GLUSy), EC 1.4.1.13
   2-Oxoglutarate + L-glutamine + H+ + NADPH -> 2 L-glutamate + NADP+  (cytosol)
   Genes: (500638.3.peg.434 or 500638.3.peg.721) and 500638.3.peg.435

10. 1-pyrroline-5-carboxylate dehydrogenase (P5CD), EC 1.5.1.12
   1-Pyrroline-5-carboxylate + 2 H2O + NAD+ -> L-glutamate + H+ + NADH  (cytosol)
   Genes: 500638.3.peg.823

11. 1-pyrroline-5-carboxylate dehydrogenase (PUTA3), EC 1.5.1.12
   L-Glutamate 5-semialdehyde + H2O + NAD+ -> L-glutamate + 2 H+ + NADH  (cytosol)
   Genes: 500638.3.peg.823